Model Exported from COBRA Toolbox (emilpaulitz/PCM): MetaCyc:L-ornithine biosynthesis I
Organism: Arabidopsis thaliana
5 reactions and 8 genes.

- H2O, water + N-Acetylornithine => Acetate + L-Ornithine + H+, proton in the chloroplast. N2-acetyl-L-ornithine amidohydrolase (EC 3.5.1.14, 3.5.1.16), encoded by Potri.001G143200 or Potri.003G091100. Evidence and GPR from Uniprot or BRENDA
- alpha-Ketoglutarate, 2-Oxoglutarate + H+, proton + N-Acetylornithine <=> Glutamate + N-Acetyl-L-glutamate 5-semialdehyde in the chloroplast. N2-Acetyl-L-ornithine:2-oxoglutarate aminotransferase (EC 2.6.1.11), encoded by LOC103706700.
- [FA0705] CoA 2:0 [Acetyl coenzyme A] + Glutamate + H+, proton <=> CoA + N-Acetyl-L-glutamate in the chloroplast. acetyl-CoA:L-glutamate N-acetyltransferase (EC 2.3.1.1), encoded by AT2G37500 [At2g37500] or NAGS2 [At4g37670] or NAGS1 [At2g22910].
- Adenosine 5-triphosphate + H+, proton + N-Acetyl-L-glutamate <=> Adenosine 5-diphosphate + N-Acetyl-L-glutamate 5-phosphate in the chloroplast. ATP:N-acetyl-L-glutamate 5-phosphotransferase (EC 2.7.2.8), encoded by LOC103703976 or LOC103708398.
- NADP+ + Orthophosphate + H+, proton + N-Acetyl-L-glutamate 5-semialdehyde <=> NADPH + N-Acetyl-L-glutamate 5-phosphate in the chloroplast. N-acetyl-L-glutamate-5-semialdehyde:NADP+ 5-oxidoreductase (phosphrylating) (EC 1.2.1.38), no gene assigned.